AGORA 1.03 Lachnospiraceae bacterium sp. 5_1_63FAA, a genome-scale metabolic model of Lachnospiraceae bacterium sp. 5_1_63FAA: subsystems with one or two reactions

Methane metabolism
- formaldehyde + D-ribulose 5-phosphate(2-) <-> D-arabino-6-Phospho-hex-3-ulose in the cytosol. D-arabino-3-Hexulose 6-phosphate formaldehyde-lyase, encoded by 658089.3.peg.1052 or 658089.3.peg.419.
- D-arabino-6-Phospho-hex-3-ulose <-> D-Fructose 6-phosphate in the cytosol. 6-phospho-3-hexuloisomerase, encoded by 658089.3.peg.1051 or 658089.3.peg.2178 or 658089.3.peg.418.

Tropane, piperidine and pyridine alkaloid biosynthesis
- L-allysine -> H2O + H+ + 1-piperideine-6-carboxylate in the cytosol. 2-Aminoadipate 6-semialdehyde (EC 1.2.1.31, 1.4.1.18), no gene assigned.

Glutathione metabolism
- L-cysteinylglycine + H2O -> L-cysteine + Glycine in the cytosol. Alanyl Aminopeptidase (Cys-Gly) (EC 3.4.11.1, 3.4.11.2, 3.4.11.23), encoded by 658089.3.peg.1733 or 658089.3.peg.218 or 658089.3.peg.2916 or 658089.3.peg.394.

Ascorbate and aldarate metabolism
- L-ascorbate-6-phosphate + H2O -> 3-keto-L-gulonate-6-phosphate + H+ in the cytosol. L-ascorbate 6-phosphate lactonase (EC 3.1.1, 3.1.1.-), encoded by 658089.3.peg.1655.

Nitrogen metabolism
- Carbamate + 2 H+ <-> CO2 + Ammonium in the cytosol. carbamate hydro-lyase, no gene assigned.

Benzoate degradation
- 2-Carboxy-2,5-dihydro-5-oxofuran-2-acetate + H+ -> 5-Oxo-4,5-dihydrofuran-2-acetate + CO2 in the cytosol. 4-carboxymuconolactone decarboxylase (EC 4.1.1.44), encoded by 658089.3.peg.221.

Nucleotide sugar metabolism
- dTTP + D-Glucose 1-phosphate + H+ -> dTDP-glucose(2-) + Diphosphate in the cytosol. Glucose-1-Phosphate Thymidylyltransferase (EC 2.7.7.24), encoded by 658089.3.peg.2162 and 658089.3.peg.2163.
- dTDP-glucose(2-) -> dTDP-4-dehydro-6-deoxy-alpha-D-glucose(2-) + H2O in the cytosol. DTDPglucose 4, 6-Dehydratase (EC 4.2.1.46), encoded by 658089.3.peg.2161.

Lipopolysaccharide biosynthesis
- phosphate + Sucrose <-> D-Fructose + D-Glucose 1-phosphate in the cytosol. Glucosyltransferase IV, reversible, encoded by 658089.3.peg.1755 and 658089.3.peg.1756.
- dTDP-4-dehydro-6-deoxy-L-mannose(2-) + H+ + NADPH <-> dTDP-L-rhamnose + NADP+ in the cytosol. dTDP-4-dehydrorhamnose reductase, reversible, encoded by 658089.3.peg.2165 and 658089.3.peg.2166.

tRNA Charging
- L-Glutamyl-tRNA(Glu) + H+ + NADPH -> L-Glutamate 1-semialdehyde + NADP+ + tRNA (Glu) in the cytosol. glutamyl-tRNA reductase (EC 1.2.1.70), encoded by 658089.3.peg.1506.
- ATP + L-glutamate(1-) + tRNA (Glu) -> AMP + L-Glutamyl-tRNA(Glu) + Diphosphate in the cytosol. Glutamyl-tRNA synthetase (EC 6.1.1, 6.1.1.17, 6.1.1.24), encoded by 658089.3.peg.301.

Tetrahydrobiopterin metabolism
- GTP + H2O -> 7,8-dihydroneopterin 3-triphosphate(4-) + Formate + H+ in the cytosol. GTP Cyclohydrolase I (EC 3.5.4.16), encoded by 658089.3.peg.1676.

Nucleotide salvage pathway
- Guanine + 5-Phospho-alpha-D-ribose 1-diphosphate -> GMP + Diphosphate in the cytosol. Guanine Phosphoribosyltransferase (EC 2.4.2.22, 2.4.2.7, 2.4.2.8), encoded by 658089.3.peg.453.
- Hypoxanthine + 5-Phospho-alpha-D-ribose 1-diphosphate -> IMP + Diphosphate in the cytosol. Hypoxanthine Phosphoribosyltransferase (Hypoxanthine) (EC 2.4.2.8), encoded by 658089.3.peg.453.

Miscellaneous
- CO2 + H2O <-> H+ + Bicarbonate in the cytosol. Carboxylic Acid Dissociation, encoded by 658089.3.peg.2108.

Squalene and cholesterol synthesis
- Isopentenyl diphosphate <-> Dimethylallyl diphosphate in the cytosol. Isopentenyl-Diphosphate D-Isomerase (EC 5.3.3.2), encoded by 658089.3.peg.1288.

Ubiquinone and other terpenoid-quinone biosynthesis
- 3-Octaprenyl-4-hydroxybenzoate + H+ -> 2-Octaprenylphenol + CO2 in the cytosol. Octaprenyl-hydroxybenzoate decarboxylase (EC 4.1.1.98), encoded by 658089.3.peg.1625 and 658089.3.peg.1626.
- 2-Octaprenylphenol + H+ + NADPH + O2 -> 2-Octaprenyl-6-hydroxyphenol + H2O + NADP+ in the cytosol. R04987, encoded by 658089.3.peg.2269.

Oxidative phosphorylation
- H2O + Diphosphate -> H+ + 2 phosphate in the cytosol. Inorganic Diphosphatase (EC 3.6.1.1), encoded by 658089.3.peg.2403.

Others
- 5-Hydroxyisourate + H2O <-> (R)-Allantoin + CO2 in the cytosol. RE3351C, no gene assigned.

Selenoamino acid metabolism
- ATP + H2O + Selenide -> AMP + phosphate + Selenophosphate in the cytosol. Selenophosphate Synthase (EC 2.7.9.3), encoded by 658089.3.peg.1498.

Naphthalene degradation
- Naphthyl-2-methyl-succinic acid + Succinyl-CoA <-> Naphthyl-2-methyl-succinyl-CoA + Succinate in the cytosol. Acetyl-CoA:acetoacetyl-CoA transferase, alpha subunit (EC 2.8.3.8), encoded by 658089.3.peg.2230.

ROS detoxification
- Hydrogen peroxide + Reduced thioredoxin -> 2 H2O + Oxidized thioredoxin in the cytosol. hydrogen peroxide reductase (thioredoxin) (EC 1.11.1.15, 1.11.1.16), encoded by 658089.3.peg.1045.